A KEGG organism pathway
Organism: Pseudarthrobacter sp. Fe7 (Prokaryotes > Bacteria > Actinomycetota > Pseudarthrobacter)
Projected from a reference pathway through KEGG orthologs, so not all of it need apply to this organism.
Only part of this genome's gene assignments is listed here.

## Reactions
- D-Glucose 1-phosphate => dTDP-glucose. dTTP + D-Glucose 1-phosphate <=> Diphosphate + dTDP-glucose (R02328, EC 2.7.7.24). Catalysed by glucose-1-phosphate thymidylyltransferase: rfbA (NG819_10925).

The pathway described above: Acarbose and validamycin biosynthesis - Pseudarthrobacter sp. Fe7
KEGG pathway psfe00525
Class: Metabolism > Biosynthesis of other secondary metabolites
